AGORA2 Escherichia coli P0299917 9: Fructose and mannose metabolism
Organism: Escherichia coli P0299917 9
18 reactions and 16 genes.

- D-Fructose 1-phosphate ⇌ Dihydroxyacetone phosphate + D-Glyceraldehyde in the cytosol. D-Fructose 1-Phosphate D-Glyceraldehyde-3-Phosphate-Lyase (EC 4.1.2.13), encoded by ECP02999179_RS19050.
- L-Fuculose 1-phosphate ⇌ Dihydroxyacetone phosphate + (S)-lactaldehyde in the cytosol. L-fuculose 1-phosphate aldolase (EC 4.1.2.17), encoded by ECP02999179_RS18355.
- L-Rhamnulose 1-phosphate ⇌ Dihydroxyacetone phosphate + (S)-lactaldehyde in the cytosol. Rhamnulose-1-phosphate aldolase (EC 4.1.2.19), encoded by ECP02999179_RS24725.
- L-fucose ⇌ L-fuculose in the cytosol. L-fucose isomerase (EC 5.3.1.25), encoded by ECP02999179_RS18365.
- ATP + L-fuculose → ADP + L-Fuculose 1-phosphate + H+ in the cytosol. L-fuculokinase (EC 2.7.1.51), encoded by ECP02999179_RS18370.
- ATP + D-Mannose → ADP + H+ + D-Mannose 6-phosphate in the cytosol. Hexokinase (D-Mannose:ATP) (EC 2.7.1.1, 2.7.1.7), no gene assigned.
- D-Mannose 6-phosphate ⇌ D-Fructose 6-phosphate in the cytosol. Mannose-6-Phosphate Isomerase (EC 5.3.1.8), encoded by ECP02999179_RS12300 or ECP02999179_RS14610.
- D-Mannitol 1-phosphate + NAD+ ⇌ D-Fructose 6-phosphate + H+ + NADH in the cytosol. mannitol-1-phosphate 5-dehydrogenase (EC 1.1.1.17), encoded by ECP02999179_RS22840.
- NAD+ + D-Sorbitol 6-phosphate ⇌ D-Fructose 6-phosphate + H+ + NADH in the cytosol. sorbitol-6-phosphate dehydrogenase (EC 1.1.1.140), encoded by ECP02999179_RS17740.
- D-Mannose 1-phosphate ⇌ D-Mannose 6-phosphate in the cytosol. Phosphomannomutase (EC 5.4.2.8), encoded by ECP02999179_RS14605.
- GDP + H+ + D-Mannose 1-phosphate → GDP-alpha-D-mannose(2-) + phosphate in the cytosol. Mannose-1-Phosphate Guanylyltransferase (GDP) (EC 2.7.7.22), encoded by ECP02999179_RS14610.
- GDP-alpha-D-mannose(2-) → GDP-4-dehydro-6-deoxy-alpha-D-mannose(2-) + H2O in the cytosol. GDP-D-Mannose Dehydratase (EC 4.2.1.47), encoded by ECP02999179_RS14630.
- GDP-4-dehydro-6-deoxy-alpha-D-mannose(2-) + H+ + NADPH → GDP-L-fucose(2-) + NADP+ in the cytosol. GDP-L-Fucose Synthase (EC 1.1.1.271), encoded by ECP02999179_RS14625.
- H2O + mannotriose (beta-1,4) ⇌ D-Galactose + Melibiose in the cytosol. Alpha-galactosidase (EC 3.2.1.22), encoded by ECP02999179_RS25905.
- L-Rhamnose ⇌ L-Rhamnulose in the cytosol. L-rhamnose isomerase (EC 5.3.1.14), encoded by ECP02999179_RS24730.
- ATP + L-Rhamnulose → ADP + H+ + L-Rhamnulose 1-phosphate in the cytosol. rhamnulokinase (EC 2.7.1.5), encoded by ECP02999179_RS24735.
- D-glucose ⇌ D-Fructose in the cytosol. xylose isomerase (EC 5.3.1.5), encoded by ECP02999179_RS22620.
- ATP + D-Fructose → ADP + D-Fructose 6-phosphate + H+ in the cytosol. Hexokinase (D-Fructose:ATP) (EC 2.7.1.1, 2.7.1.4), no gene assigned.

Genes: ECP02999179_RS19050, ECP02999179_RS18365, ECP02999179_RS18370, ECP02999179_RS18355, ECP02999179_RS14625, ECP02999179_RS14630, ECP02999179_RS22840, ECP02999179_RS14610, ECP02999179_RS12300, ECP02999179_RS25905, ECP02999179_RS14605, ECP02999179_RS24730, ECP02999179_RS24735, ECP02999179_RS24725, ECP02999179_RS17740, ECP02999179_RS22620